One subsystem of AGORA2 Blautia nov ERR1022435, a genome-scale metabolic model of Blautia nov ERR1022435, version 2.01: 13 reactions and 18 genes.

1. 5-deoxyadenosine nuclosidase
   5-Deoxyadenosine + H2O -> 5-deoxyribose + Adenine  (cytosol)

2. acetylornithine transaminase, EC 2.6.1.11
   N(2)-acetyl-L-ornithine + 2-Oxoglutarate <-> 2-acetamido-5-oxopentanoate + L-glutamate  (cytosol)
   Genes: ERR1022435.contigs.RAST.CDS.3194 or ERR1022435.contigs.RAST.CDS.1425

3. glutamate 5-kinase, EC 2.7.2.11
   ATP + L-glutamate -> ADP + L-Glutamate 5-phosphate  (cytosol)
   Genes: ERR1022435.contigs.RAST.CDS.1511

4. Glutamate-5-semialdehyde dehydrogenase, reversible, EC 1.2.1.41
   L-Glutamate 5-phosphate + H+ + NADPH <-> L-Glutamate 5-semialdehyde + NADP+ + phosphate  (cytosol)
   Genes: ERR1022435.contigs.RAST.CDS.1508

5. ornithine transacetylase, EC 2.3.1.35
   N(2)-acetyl-L-ornithine + L-glutamate <-> N-acetyl-L-glutamate(2-) + Ornithine  (cytosol)
   Genes: ERR1022435.contigs.RAST.CDS.1427

6. acetylglutamate kinase, EC 2.7.2.8
   N-acetyl-L-glutamate(2-) + ATP -> N-acetyl-L-gamma-glutamyl phosphate(3-) + ADP  (cytosol)
   Genes: ERR1022435.contigs.RAST.CDS.1426

7. arginine decarboxylase, EC 4.1.1.19
   L-arginine + H+ -> agmatinium(2+) + CO2  (cytosol)
   Genes: ERR1022435.contigs.RAST.CDS.3324 or ERR1022435.contigs.RAST.CDS.1732

8. agmatinase, EC 3.5.3.11
   agmatinium(2+) + H2O -> Putrescine + Urea  (cytosol)
   Genes: ERR1022435.contigs.RAST.CDS.3322

9. Carbamate kinase, EC 2.7.2.2
   ATP + CO2 + Ammonium <-> ADP + Carbamoyl phosphate + 2 H+  (cytosol)
   Genes: ERR1022435.contigs.RAST.CDS.2023 or ERR1022435.contigs.RAST.CDS.3078

10. L-Erythro-4-Hydroxyglutamate:2-Oxoglutarate Aminotransferase, EC 2.6.1.1
   2-Oxoglutarate + erythro-4-hydroxy-L-glutamate(1-) -> 4-hydroxy-2-oxoglutarate(2-) + L-glutamate  (cytosol)
   Genes: ERR1022435.contigs.RAST.CDS.1210 or ERR1022435.contigs.RAST.CDS.2929 or ERR1022435.contigs.RAST.CDS.1912 or ERR1022435.contigs.RAST.CDS.3530

11. methylthioadenosine nucleosidase, EC 3.2.2.16
   5-Methylthioadenosine + H2O -> 5-Methylthio-D-ribose + Adenine  (cytosol)
   Genes: (ERR1022435.contigs.RAST.CDS.511 or ERR1022435.contigs.RAST.CDS.2564) and (ERR1022435.contigs.RAST.CDS.511 or ERR1022435.contigs.RAST.CDS.2564)

12. L-ProlineNADP+ 5-oxidoreductase, EC 1.5.1.2
   NADP+ + L-proline <-> 1-Pyrroline-5-carboxylate + 2 H+ + NADPH  (cytosol)
   Genes: ERR1022435.contigs.RAST.CDS.607

13. L-ProlineNAD+ 5-Oxidoreductase, EC 1.5.1.2, 1.5.99.8
   NAD+ + L-proline -> 1-Pyrroline-5-carboxylate + 2 H+ + NADH  (cytosol)
   Genes: ERR1022435.contigs.RAST.CDS.607

Genes: ERR1022435.contigs.RAST.CDS.1426, ERR1022435.contigs.RAST.CDS.3194, ERR1022435.contigs.RAST.CDS.1425, ERR1022435.contigs.RAST.CDS.3322, ERR1022435.contigs.RAST.CDS.3324, ERR1022435.contigs.RAST.CDS.1732, ERR1022435.contigs.RAST.CDS.2023, ERR1022435.contigs.RAST.CDS.3078, ERR1022435.contigs.RAST.CDS.1210, ERR1022435.contigs.RAST.CDS.2929, ERR1022435.contigs.RAST.CDS.1912, ERR1022435.contigs.RAST.CDS.3530, ERR1022435.contigs.RAST.CDS.1508, ERR1022435.contigs.RAST.CDS.1511, ERR1022435.contigs.RAST.CDS.511, ERR1022435.contigs.RAST.CDS.2564, ERR1022435.contigs.RAST.CDS.1427, ERR1022435.contigs.RAST.CDS.607

Subsystem: Arginine and proline metabolism